Synthesis and degradation of ketone bodies in Oceanithermus profundus (strain DSM 14977 / NBRC 100410 / VKM B-2274 / 506)
Subsystem of Path2Models BMID000000140417, a genome-scale metabolic model of Oceanithermus profundus (strain DSM 14977 / NBRC 100410 / VKM B-2274 / 506). It holds 3 reactions and 4 genes.
The model assigns no subsystems; reactions are grouped by the KEGG pathway of their KEGG reaction, so a group may be only a fragment of its pathway. Arrows are two-way because the pipeline did not curate directions.

1. Acetyl-CoA:acetyl-CoA C-acetyltransferase (MNXR341_i), EC 2.3.1.16, 2.3.1.9
   CoA + acetoacetyl-CoA(4-) <-> 2 acetyl-CoA(4-)  (intracellular)
   Genes: Ocepr_0905

2. (S)-3-hydroxy-3-methylglutaryl-CoA acetoacetate-lyase (acetyl-CoA-forming) (MNXR2984_i), EC 4.1.3.4
   acetoacetate + acetyl-CoA(4-) <-> (3S)-3-hydroxy-3-methylglutaryl-CoA(5-)  (intracellular)
   Genes: Ocepr_1340 or MetaCyc_GH5I_1370_MONOMER

3. (R)-3-Hydroxybutanoate:NAD+ oxidoreductase (MNXR943_i), EC 1.1.1.30
   (R)-3-hydroxybutanoate + NAD(+) <-> H(+) + NADH(2-) + acetoacetate  (intracellular)
   Genes: Ocepr_2085

Genes: Ocepr_0905, Ocepr_1340, MetaCyc_GH5I_1370_MONOMER, Ocepr_2085